Glutamate metabolism in Pseudomonas putida KT2440
Subsystem of m9-EX_glc_e:7.44Context_Model (extrevaro/e-merlin), a genome-scale metabolic model of Pseudomonas putida KT2440. It holds 10 reactions and 9 genes.
The model file names no subsystems; reactions are grouped by the subsystem or pathway that their identifiers have in BiGG, VMH, KEGG or MetaCyc, so a group may be only a fragment of its pathway.

1. Glutamate-5-semialdehyde dehydrogenase, EC 1.2.1.41
   L-Glutamate 5-phosphate + H+ + Nicotinamide adenine dinucleotide phosphate - reduced → L-Glutamate 5-semialdehyde + Nicotinamide adenine dinucleotide phosphate + Phosphate  (cytosol)
   Genes: PP_4811

2. Glutamate-5-semialdehyde dehydrogenase, EC 1.2.1.41
   L-Glutamate 5-phosphate + H+ + Nicotinamide adenine dinucleotide phosphate - reduced ⇌ L-Glutamate 5-semialdehyde + Nicotinamide adenine dinucleotide phosphate + Phosphate  (cytosol)
   Genes: PP_4811

3. Glutaminase, EC 1.4.1.13, 1.4.7.1, 3.5.1.2
   L-Glutamine + H2O → L-Glutamate + Ammonium  (periplasm)
   Genes: PP_2453

4. Glutamine synthetase, EC 6.3.1.2
   ATP C10H12N5O13P3 + L-Glutamate + Ammonium → ADP C10H12N5O10P2 + L-Glutamine + H+ + Phosphate  (cytosol)
   Genes: PP_5046

5. Glutamate synthase (NADPH), EC 1.4.1.13
   2-Oxoglutarate + L-Glutamine + H+ + Nicotinamide adenine dinucleotide phosphate - reduced → 2 L-Glutamate + Nicotinamide adenine dinucleotide phosphate  (cytosol)
   Genes: PP_5075 and PP_5076

6. Gamma-glutamylcysteine synthetase, EC 6.3.2.2
   ATP C10H12N5O13P3 + L-Cysteine + L-Glutamate → ADP C10H12N5O10P2 + Gamma-L-Glutamyl-L-cysteine + H+ + Phosphate  (cytosol)
   Genes: PP_0243

7. Glutamate dehydrogenase  NAD, EC 1.4.1.2, 1.4.1.3, 1.4.1.4
   L-Glutamate + H2O + Nicotinamide adenine dinucleotide ⇌ 2-Oxoglutarate + H+ + Nicotinamide adenine dinucleotide - reduced + Ammonium  (cytosol)
   Genes: PP_2080

8. Glutamate dehydrogenase (NADP), EC 1.4.1.13, 1.4.1.3, 1.4.1.4
   L-Glutamate + H2O + Nicotinamide adenine dinucleotide phosphate ⇌ 2-Oxoglutarate + H+ + Nicotinamide adenine dinucleotide phosphate - reduced + Ammonium  (cytosol)
   Genes: PP_0675

9. Glutamine synthetase, EC 6.3.1.2
   ATP C10H12N5O13P3 + L-Glutamate + Ammonium → ADP C10H12N5O10P2 + L-Glutamine + H+ + Phosphate  (cytosol)
   Genes: PP_5046

10. Gamma-glutamylcysteine synthetase, EC 6.3.2.2
   ATP C10H12N5O13P3 + L-Cysteine + L-Glutamate → ADP C10H12N5O10P2 + Gamma-L-Glutamyl-L-cysteine + H+ + Phosphate  (cytosol)
   Genes: PP_0243 or PP_3253

Genes: PP_4811, PP_5046, PP_0243, PP_2080, PP_0675, PP_2453, PP_5075, PP_5076, PP_3253